A KEGG organism pathway
Organism: Clostridium felsineum DSM 794 (Prokaryotes > Bacteria > Clostridia > Clostridium) (part 5 of 6)
Projected from a reference pathway through KEGG orthologs, so not all of it need apply to this organism.

[Further reactions]
  5'-Methylthioadenosine <=> 5'-S-Methyl-5'-thioinosine. 5'-Methylthioadenosine + H2O <=> 5'-S-Methyl-5'-thioinosine + Ammonia (R09660, EC 3.5.4.31). Catalysed by 5-methylthioadenosine/S-adenosylhomocysteine deaminase: mtaD (CLFE_007520).
  4-Hydroxybutanoic acid <=> Succinate semialdehyde. 4-Hydroxybutanoic acid + NAD+ <=> Succinate semialdehyde + NADH + H+ (R01644, EC 1.1.1.61). Catalysed by 4-hydroxybutyrate dehydrogenase: CLFE_025340.
  2-Methylpropanoyl-CoA <=> 2-Methylprop-2-enoyl-CoA. 2-Methylpropanoyl-CoA + Acceptor <=> 2-Methylprop-2-enoyl-CoA + Reduced acceptor (R02661, EC 1.3.8.1). Catalysed by butyryl-CoA dehydrogenase: bcd_1, bcd_2.
  (S)-Methylmalonate semialdehyde <=> L-3-Aminoisobutanoate. L-3-Aminoisobutanoate + 2-Oxoglutarate <=> (S)-Methylmalonate semialdehyde + L-Glutamate (R04188, EC 2.6.1.22). Catalysed by 4-aminobutyrate aminotransferase / (S)-3-amino-2-methylpropionate transaminase / 5-aminovalerate transaminase: gabT_1.
  D-Phenylalanine <=> Phenylpyruvate. D-Phenylalanine + 2-Oxoglutarate <=> Phenylpyruvate + D-Glutamate (R01582, EC 2.6.1.21). Catalysed by D-alanine transaminase: dat_2.
  Mandelonitrile <=> Prunasin. Prunasin + H2O <=> Mandelonitrile + D-Glucose (R02558, EC 3.2.1.21). Catalysed by beta-glucosidase: bglB (CLFE_012100); beta-glucosidase: bglA_1 (CLFE_033330), bglA_2 (CLFE_033390).
  Prunasin <=> Amygdalin. Prunasin + D-Glucose <=> Amygdalin + H2O (R02985, EC 3.2.1.21). Catalysed by beta-glucosidase: bglB; beta-glucosidase: bglA_1, bglA_2.
  Quercetin <=> Isoquercitrin. Isoquercitrin + H2O <=> Quercetin + beta-D-Glucose (R13065, EC 3.2.1.21). Catalysed by beta-glucosidase: bglB; beta-glucosidase: bglA_1, bglA_2.
  Glycerone phosphate <=> Methylglyoxal. Glycerone phosphate <=> Methylglyoxal + Orthophosphate (R01016, EC 4.2.3.3). Catalysed by methylglyoxal synthase: mgsA (CLFE_025090).
  GTP <=> Guanosine 3'-diphosphate 5'-triphosphate. ATP + GTP <=> AMP + Guanosine 3'-diphosphate 5'-triphosphate (R00429, EC 2.7.6.5). Catalysed by GTP diphosphokinase / guanosine-3',5'-bis(diphosphate) 3'-diphosphatase: relA (CLFE_028070); GTP pyrophosphokinase: CLFE_026680, CLFE_037290.
  Guanosine 3'-diphosphate 5'-triphosphate <=> Guanosine 3',5'-bis(diphosphate). Guanosine 3'-diphosphate 5'-triphosphate + H2O <=> Guanosine 3',5'-bis(diphosphate) + Orthophosphate (R03409, EC 3.6.1.11, 3.6.1.40). Catalysed by exopolyphosphatase / guanosine-5'-triphosphate,3'-diphosphate pyrophosphatase: ppx (CLFE_037490).
  Guanosine 3',5'-bis(diphosphate) <=> GDP. Guanosine 3',5'-bis(diphosphate) + H2O <=> GDP + Diphosphate (R00336, EC 3.1.7.2). Catalysed by GTP diphosphokinase / guanosine-3',5'-bis(diphosphate) 3'-diphosphatase: relA.
  GDP <=> GTP. GTP + Pyruvate <=> GDP + Phosphoenolpyruvate (R00430, EC 2.7.1.40). Catalysed by pyruvate kinase: pyk_1, pyk_2.
  GTP <=> 3',5'-Cyclic GMP. GTP <=> 3',5'-Cyclic GMP + Diphosphate (R00434, EC 4.6.1.1). Catalysed by adenylate cyclase, class 2: CLFE_037200.
  Guanine <=> GMP. GMP + Diphosphate <=> Guanine + 5-Phospho-alpha-D-ribose 1-diphosphate (R01229, EC 2.4.2.22, 2.4.2.8). Catalysed by hypoxanthine phosphoribosyltransferase: hpt (CLFE_007000); xanthine phosphoribosyltransferase: xpt (CLFE_034290).
  Xanthine <=> Xanthosine 5'-phosphate. Xanthosine 5'-phosphate + Diphosphate <=> Xanthine + 5-Phospho-alpha-D-ribose 1-diphosphate (R02142, EC 2.4.2.22, 2.4.2.8). Catalysed by hypoxanthine phosphoribosyltransferase: hpt; xanthine phosphoribosyltransferase: xpt.
  Xanthosine 5'-phosphate <=> Xanthosine. Xanthosine 5'-phosphate + H2O <=> Xanthosine + Orthophosphate (R02719, EC 3.1.3.5). Catalysed by 2',3'-cyclic-nucleotide 2'-phosphodiesterase / 3'-nucleotidase / 5'-nucleotidase: CLFE_042260.
  Xanthosine <=> Xanthine. Xanthosine + Orthophosphate <=> Xanthine + alpha-D-Ribose 1-phosphate (R02297, EC 2.4.2.1). Catalysed by purine-nucleoside phosphorylase: punA.
  dGTP <=> dGMP. dGTP + H2O <=> dGMP + Diphosphate (R01855, EC 3.6.1.-). Catalysed by XTP/dITP diphosphohydrolase: rdgB (CLFE_014140).
  Deoxyguanosine <=> dGMP. dGMP + H2O <=> Deoxyguanosine + Orthophosphate (R01968, EC 3.1.3.5). Catalysed by 2',3'-cyclic-nucleotide 2'-phosphodiesterase / 3'-nucleotidase / 5'-nucleotidase: CLFE_042260.
  Deoxyguanosine <=> Guanine. Deoxyguanosine + Orthophosphate <=> Guanine + 2-Deoxy-D-ribose 1-phosphate (R01969, EC 2.4.2.1). Catalysed by purine-nucleoside phosphorylase: punA.
  GTP <=> dGTP. GTP + Formate <=> dGTP + CO2 + H2O (R11633, EC 1.1.98.6). Catalysed by ribonucleoside-triphosphate reductase (formate): nrdD (CLFE_040240).
  Dihydrofolate <=> Folate. Dihydrofolate + NAD+ <=> Folate + NADH + H+ (R02235, EC 1.5.1.3). Catalysed by dihydrofolate reductase: CLFE_039400.
  Folate <=> Tetrahydrofolate. Tetrahydrofolate + 2 NAD+ <=> Folate + 2 NADH + 2 H+ (R00937, EC 1.5.1.3). Catalysed by dihydrofolate reductase: CLFE_039400.
  Folinic acid <=> 5,10-Methenyltetrahydrofolate. ATP + Folinic acid + H+ <=> ADP + Orthophosphate + 5,10-Methenyltetrahydrofolate (R02301, EC 6.3.3.2). Catalysed by 5-formyltetrahydrofolate cyclo-ligase: yqgN (CLFE_017370).
  Tetrahydrofolate <=> 10-Formyltetrahydrofolate. L-Methionyl-tRNA + 10-Formyltetrahydrofolate <=> Tetrahydrofolate + N-Formylmethionyl-tRNA (R03940, EC 2.1.2.9). Catalysed by methionyl-tRNA formyltransferase: fmt (CLFE_021930).
  Tetrahydrofolate <=> 5,10-Methenyltetrahydrofolate. 5'-Phosphoribosylglycinamide + 5,10-Methenyltetrahydrofolate + H2O <=> 5'-Phosphoribosyl-N-formylglycinamide + Tetrahydrofolate (R04326, EC 2.1.2.2). Catalysed by phosphoribosylglycinamide formyltransferase 1: purN.
  Folate <=> Tetrahydrofolate. Tetrahydrofolate + 2 NADP+ <=> Folate + 2 NADPH + 2 H+ (R00940, EC 1.5.1.3). Catalysed by dihydrofolate reductase: CLFE_039400.
  Dihydrofolate <=> Folate. Dihydrofolate + NADP+ <=> Folate + NADPH + H+ (R02236, EC 1.5.1.3). Catalysed by dihydrofolate reductase: CLFE_039400.
  L-Methionine <=> Methanethiol. O-Acetyl-L-homoserine + Methanethiol <=> L-Methionine + Acetate (R00651, EC 2.5.1.49). Catalysed by O-acetylhomoserine (thiol)-lyase: CLFE_000140, CLFE_011740.
  Adenosine <=> Adenine. Adenosine + Orthophosphate <=> Adenine + alpha-D-Ribose 1-phosphate (R01561, EC 2.4.2.1). Catalysed by purine-nucleoside phosphorylase: punA; purine-nucleoside/S-methyl-5'-thioadenosine phosphorylase / adenosine deaminase: rl5.
  AMP <=> Adenine. AMP + Diphosphate <=> Adenine + 5-Phospho-alpha-D-ribose 1-diphosphate (R00190, EC 2.4.2.7). Catalysed by adenine phosphoribosyltransferase: apt (CLFE_028080).
  ATP <=> 3',5'-Cyclic AMP. ATP <=> 3',5'-Cyclic AMP + Diphosphate (R00089, EC 4.6.1.1). Catalysed by adenylate cyclase, class 2: CLFE_037200.
  dATP <=> dADP. dATP + Pyruvate <=> dADP + Phosphoenolpyruvate (R01138, EC 2.7.1.40). Catalysed by pyruvate kinase: pyk_1, pyk_2.
  dADP <=> dAMP. ATP + dAMP <=> ADP + dADP (R01547, EC 2.7.4.3). Catalysed by adenylate kinase: adk.
  dAMP <=> Deoxyadenosine. dAMP + H2O <=> Deoxyadenosine + Orthophosphate (R02088, EC 3.1.3.5). Catalysed by 2',3'-cyclic-nucleotide 2'-phosphodiesterase / 3'-nucleotidase / 5'-nucleotidase: CLFE_042260.
  Deoxyadenosine <=> Deoxyinosine. Deoxyadenosine + H2O <=> Deoxyinosine + Ammonia (R02556, EC 3.5.4.4). Catalysed by adenosine deaminase: add_2.
  Deoxyadenosine <=> Adenine. Deoxyadenosine + Orthophosphate <=> Adenine + 2-Deoxy-D-ribose 1-phosphate (R02557, EC 2.4.2.1). Catalysed by purine-nucleoside phosphorylase: punA.
  ATP <=> dATP. ATP + Formate <=> dATP + CO2 + H2O (R11634, EC 1.1.98.6). Catalysed by ribonucleoside-triphosphate reductase (formate): nrdD.
  Sulfite <=> Hydrogen sulfide. Sulfite + 3 NADH + 3 H+ <=> Hydrogen sulfide + 3 NAD+ + 3 H2O (R10146). Catalysed by anaerobic sulfite reductase subunit C: asrC; anaerobic sulfite reductase subunit A: asrA; anaerobic sulfite reductase subunit B: asrB.
  L-Methionine <=> L-Methionine S-oxide. L-Methionine + Thioredoxin disulfide + H2O <=> L-Methionine S-oxide + Thioredoxin (R02025, EC 1.8.4.14). Catalysed by L-methionine (R)-S-oxide reductase: msrC (CLFE_024480).
  1-(5'-Phosphoribosyl)-5-amino-4-imidazolecarboxamide <=> 5-Amino-4-imidazolecarboxyamide. 1-(5'-Phosphoribosyl)-5-amino-4-imidazolecarboxamide + Diphosphate <=> 5-Amino-4-imidazolecarboxyamide + 5-Phospho-alpha-D-ribose 1-diphosphate (R04378, EC 2.4.2.7). Catalysed by adenine phosphoribosyltransferase: apt.
  Hypoxanthine <=> Adenine. Adenine + H2O <=> Hypoxanthine + Ammonia (R01244, EC 3.5.4.2). Catalysed by adenine deaminase: ade (CLFE_034170).
  Hypoxanthine <=> Deoxyinosine. Deoxyinosine + Orthophosphate <=> Hypoxanthine + 2-Deoxy-D-ribose 1-phosphate (R02748, EC 2.4.2.1). Catalysed by purine-nucleoside phosphorylase: punA.
  IMP <=> Hypoxanthine. IMP + Diphosphate <=> Hypoxanthine + 5-Phospho-alpha-D-ribose 1-diphosphate (R01132, EC 2.4.2.8). Catalysed by hypoxanthine phosphoribosyltransferase: hpt.
  Dimethylallyl diphosphate <=> tRNA containing 6-isopentenyladenosine. Dimethylallyl diphosphate + tRNA adenine <=> Diphosphate + tRNA containing 6-isopentenyladenosine (R01122, EC 2.5.1.75). Catalysed by tRNA dimethylallyltransferase: miaA (CLFE_023200).
  2-Oxobutanoate <=> Propanoyl-CoA. 2-Oxobutanoate + CoA <=> Propanoyl-CoA + Formate (R06987, EC 2.3.1.54). Catalysed by formate C-acetyltransferase: pflB.
  D-Fructose <=> D-Fructose 6-phosphate. ATP + D-Fructose <=> ADP + D-Fructose 6-phosphate (R00760, EC 2.7.1.4). Catalysed by fructokinase: gmuE (CLFE_025860), scrK (CLFE_041040).
  D-Fructose 1-phosphate <=> Glycerone phosphate. D-Fructose 1-phosphate <=> Glycerone phosphate + D-Glyceraldehyde (R02568, EC 4.1.2.13). Catalysed by fructose-bisphosphate aldolase, class I: fda; fructose-bisphosphate aldolase, class II: fba.
  D-Fructose 1-phosphate <=> D-Fructose 1,6-bisphosphate. ATP + D-Fructose 1-phosphate <=> ADP + D-Fructose 1,6-bisphosphate (R13203, EC 2.7.1.56). Catalysed by 1-phosphofructokinase: lacC_2 (CLFE_043460).
  D-Mannose <=> D-Mannose 6-phosphate. Protein N(pi)-phospho-L-histidine + D-Mannose <=> Protein histidine + D-Mannose 6-phosphate (R02630, EC 2.7.1.191). Catalysed by mannose PTS system EIIA component: manX_3 (CLFE_041380); mannose PTS system EIIAB component: manX_1 (CLFE_001710), manX_2 (CLFE_041370); mannose PTS system EIIC component: sorA_1 (CLFE_001720), sorA_2 (CLFE_041360); mannose PTS system EIID component: manZ_1 (CLFE_001730), manZ_2 (CLFE_041350).
  D-Fructose <=> D-Fructose 1-phosphate. Protein N(pi)-phospho-L-histidine + D-Fructose <=> Protein histidine + D-Fructose 1-phosphate (R03232, EC 2.7.1.202). Catalysed by fructose PTS system EIIBC or EIIC component: fruA_1 (CLFE_043440).
  alpha-D-Glucose <=> beta-D-Glucose (R01602, EC 5.1.3.3). Catalysed by aldose 1-epimerase: mro, CLFE_019100, galM.
  beta-D-Glucose <=> beta-D-Glucose 6-phosphate. ATP + beta-D-Glucose <=> ADP + beta-D-Glucose 6-phosphate (R01600, EC 2.7.1.2). Catalysed by glucokinase: glcK.
  alpha-D-Glucose 6-phosphate <=> alpha-D-Glucose. Protein N(pi)-phospho-L-histidine + D-Glucose <=> Protein histidine + alpha-D-Glucose 6-phosphate (R02738, EC 2.7.1.199). Catalysed by sugar PTS system EIIA component: crr (CLFE_037900), glcB (CLFE_039320); glucose PTS system EIICBA or EIICB component: gamP (CLFE_038130).
  CTP <=> CMP. CTP + H2O <=> CMP + Diphosphate (R00515, EC 3.6.1.-). Catalysed by nucleoside triphosphate pyrophosphatase: maf (CLFE_017600).
  CMP <=> Cytidine. CMP + H2O <=> Cytidine + Orthophosphate (R00511, EC 3.1.3.5). Catalysed by 2',3'-cyclic-nucleotide 2'-phosphodiesterase / 3'-nucleotidase / 5'-nucleotidase: CLFE_042260.
  Cytidine <=> Uridine. Cytidine + H2O <=> Uridine + Ammonia (R01878, EC 3.5.4.5). Catalysed by cytidine deaminase: cdd (CLFE_025580).
  Cytidine <=> Cytosine. Cytidine + Orthophosphate <=> Cytosine + alpha-D-Ribose 1-phosphate (R02296, EC 2.4.2.2). Catalysed by pyrimidine-nucleoside phosphorylase: pdp.
  CMP <=> Cytidine. ATP + Cytidine <=> ADP + CMP (R00513, EC 2.7.1.48). Catalysed by uridine kinase: udk (CLFE_036990).
  CMP <=> Cytidine. UTP + Cytidine <=> UDP + CMP (R00516). Catalysed by uridine kinase: udk.
  CMP <=> Cytidine. GTP + Cytidine <=> GDP + CMP (R00517, EC 2.7.1.48). Catalysed by uridine kinase: udk.
  CMP <=> Cytidine. dATP + Cytidine <=> dADP + CMP (R01548). Catalysed by uridine kinase: udk.
  CMP <=> Cytidine. dGTP + Cytidine <=> dGDP + CMP (R02091). Catalysed by uridine kinase: udk.
  CMP <=> Cytidine. dCTP + Cytidine <=> dCDP + CMP (R02371). Catalysed by uridine kinase: udk.
  CMP <=> Cytidine. dUTP + Cytidine <=> dUDP + CMP (R02372). Catalysed by uridine kinase: udk.
  CDP <=> CMP. ATP + CMP <=> ADP + CDP (R00512, EC 2.7.4.25). Catalysed by CMP/dCMP kinase: cmk (CLFE_023310).
  dCTP <=> dUTP. dCTP + H2O <=> dUTP + Ammonia (R02325, EC 3.5.4.13). Catalysed by dCTP deaminase: dcd (CLFE_000700).
  dUDP <=> dUMP. ATP + dUMP <=> ADP + dUDP (R02098, EC 2.7.4.9). Catalysed by dTMP kinase: tmk.
  dUTP <=> UTP. UTP + Formate <=> dUTP + CO2 + H2O (R11635, EC 1.1.98.6). Catalysed by ribonucleoside-triphosphate reductase (formate): nrdD.
  CTP <=> dCTP. CTP + Formate <=> dCTP + CO2 + H2O (R11636, EC 1.1.98.6). Catalysed by ribonucleoside-triphosphate reductase (formate): nrdD.
  L-Lysine <=> (3S)-3,6-Diaminohexanoate (R00461, EC 5.4.3.2). Catalysed by lysine 2,3-aminomutase: kamA (CLFE_002810).
  (3S)-3,6-Diaminohexanoate <=> (3S,5S)-3,5-Diaminohexanoate (R03275, EC 5.4.3.3). Catalysed by beta-lysine 5,6-aminomutase alpha subunit: kamD (CLFE_002780); beta-lysine 5,6-aminomutase beta subunit: kamE (CLFE_002770).
  (3S,5S)-3,5-Diaminohexanoate <=> (S)-5-Amino-3-oxohexanoic acid. (3S,5S)-3,5-Diaminohexanoate + H2O + NAD+ <=> (S)-5-Amino-3-oxohexanoic acid + Ammonia + NADH + H+ (R03349, EC 1.4.1.11). Catalysed by L-erythro-3,5-diaminohexanoate dehydrogenase: kdd (CLFE_002820).
  (S)-5-Amino-3-oxohexanoic acid <=> L-3-Aminobutyryl-CoA. (S)-5-Amino-3-oxohexanoic acid + Acetyl-CoA <=> L-3-Aminobutyryl-CoA + Acetoacetate (R10564, EC 2.3.1.247). Catalysed by 3-keto-5-aminohexanoate cleavage enzyme: kce (CLFE_002830).
  L-3-Aminobutyryl-CoA <=> Crotonoyl-CoA. L-3-Aminobutyryl-CoA <=> Crotonoyl-CoA + Ammonia (R03030, EC 4.3.1.14). Catalysed by 3-aminobutyryl-CoA ammonia-lyase: kal (CLFE_002840).
  D-Lysine <=> 6-Amino-2-oxohexanoate. D-Lysine + 2-Oxo acid <=> 6-Amino-2-oxohexanoate + D-Amino acid (R02851, EC 2.6.1.21). Catalysed by D-alanine transaminase: dat_2.
  D-Lysine <=> (2R,5S)-2,5-Diaminohexanoate (R02852, EC 5.4.3.3). Catalysed by beta-lysine 5,6-aminomutase alpha subunit: kamD; beta-lysine 5,6-aminomutase beta subunit: kamE.
  L-Serine <=> D-Serine (R00589, EC 5.1.1.10). Catalysed by amino-acid racemase: ygeA.
  L-Serine <=> Dehydroalanine. L-Serine <=> Dehydroalanine + H2O (R00590, EC 4.3.1.17). Catalysed by L-serine dehydratase: sdhA, sdhB.
  L-Serine <=> 5,10-Methylenetetrahydromethanopterin. L-Serine + 5,6,7,8-Tetrahydromethanopterin <=> 5,10-Methylenetetrahydromethanopterin + Glycine + H2O (R09099, EC 2.1.2.1). Catalysed by glycine hydroxymethyltransferase: glyA.
  Chitobiose <=> N-Acetyl-D-glucosamine. Chitobiose + H2O <=> 2 N-Acetyl-D-glucosamine (R00022, EC 3.2.1.52). Catalysed by beta-N-acetylhexosaminidase: nag3 (CLFE_033400), nagZ (CLFE_044310).
  Hydroxyproline <=> L-1-Pyrroline-3-hydroxy-5-carboxylate. Hydroxyproline + NAD+ <=> L-1-Pyrroline-3-hydroxy-5-carboxylate + NADH + H+ (R03291, EC 1.5.1.2). Catalysed by pyrroline-5-carboxylate reductase: proC.
  Hydroxyproline <=> L-1-Pyrroline-3-hydroxy-5-carboxylate. Hydroxyproline + NADP+ <=> L-1-Pyrroline-3-hydroxy-5-carboxylate + NADPH + H+ (R03293, EC 1.5.1.2). Catalysed by pyrroline-5-carboxylate reductase: proC.
  alpha-D-Ribose 1-phosphate <=> D-Ribose 5-phosphate (R01057, EC 5.4.2.2, 5.4.2.7). Catalysed by phosphoglucomutase: pgcA; phosphopentomutase: deoB (CLFE_025550).
  UMP <=> UTP. UTP + H2O <=> UMP + Diphosphate (R00662, EC 3.6.1.-). Catalysed by nucleoside triphosphate pyrophosphatase: maf.
  UMP <=> Uridine. UMP + H2O <=> Uridine + Orthophosphate (R00963, EC 3.1.3.5). Catalysed by 2',3'-cyclic-nucleotide 2'-phosphodiesterase / 3'-nucleotidase / 5'-nucleotidase: CLFE_042260.
  UMP <=> Uracil. UMP + Diphosphate <=> Uracil + 5-Phospho-alpha-D-ribose 1-diphosphate (R00966, EC 2.4.2.9). Catalysed by uracil phosphoribosyltransferase: upp (CLFE_010320); pyrimidine operon attenuation protein / uracil phosphoribosyltransferase: pyrR (CLFE_021230).
  UMP <=> Uridine. UTP + Uridine <=> UDP + UMP (R00967). Catalysed by uridine kinase: udk.
  UMP <=> Uridine. GTP + Uridine <=> GDP + UMP (R00968, EC 2.7.1.48). Catalysed by uridine kinase: udk.
  UMP <=> Uridine. ITP + Uridine <=> IDP + UMP (R00970). Catalysed by uridine kinase: udk.
  UMP <=> Uridine. dGTP + Uridine <=> dGDP + UMP (R01880). Catalysed by uridine kinase: udk.
  UMP <=> Uridine. dTTP + Uridine <=> dTDP + UMP (R02097). Catalysed by uridine kinase: udk.
  UMP <=> Uridine. dCTP + Uridine <=> dCDP + UMP (R02327). Catalysed by uridine kinase: udk.
  UMP <=> Uridine. dUTP + Uridine <=> dUDP + UMP (R02332). Catalysed by uridine kinase: udk.
  Thiamin diphosphate <=> Thiamin monophosphate. Thiamin diphosphate + H2O <=> Thiamin monophosphate + Orthophosphate (R00615, EC 3.6.1.-). Catalysed by ribosome biogenesis GTPase / thiamine phosphate phosphatase: rsgA.
  Thiamin diphosphate <=> Thiamin triphosphate. Thiamin diphosphate + ADP <=> Thiamin triphosphate + AMP (R11319, EC 2.7.4.3). Catalysed by adenylate kinase: adk.
  1-Phosphatidyl-D-myo-inositol <=> Inositol 1-phosphate. 1-Phosphatidyl-D-myo-inositol + H2O <=> Inositol 1-phosphate + 1,2-Diacyl-sn-glycerol (R03332, EC 3.1.4.3). Catalysed by phospholipase C: CLFE_016420, plc (CLFE_048390).
  Menaquinone <=> Menaquinol. Menaquinone + H+ + NADH <=> Menaquinol + NAD+ (R02964, EC 1.6.5.2). Catalysed by NAD(P)H dehydrogenase (quinone): kefF (CLFE_000810).
  L-Homocysteine <=> L-Methionine. S-Methyl-L-methionine + L-Homocysteine <=> 2 L-Methionine (R11063, EC 2.1.1.10). Catalysed by homocysteine S-methyltransferase: mmuM (CLFE_005090).
  meso-2,6-Diaminoheptanedioate <=> UDP-N-acetylmuramoyl-L-alanyl-gamma-D-glutamyl-meso-2,6-diaminopimelate. ATP + UDP-N-acetylmuramoyl-L-alanyl-D-glutamate + meso-2,6-Diaminoheptanedioate <=> ADP + Orthophosphate + UDP-N-acetylmuramoyl-L-alanyl-gamma-D-glutamyl-meso-2,6-diaminopimelate (R02788, EC 6.3.2.13). Catalysed by UDP-N-acetylmuramoyl-L-alanyl-D-glutamate--2,6-diaminopimelate ligase: murE_1 (CLFE_011140), murE_2 (CLFE_021070).
  UDP-N-acetylmuramoyl-L-alanyl-gamma-D-glutamyl-meso-2,6-diaminopimelate <=> UDP-N-acetylmuramoyl-L-alanyl-D-glutamyl-6-carboxy-L-lysyl-D-alanyl-D-alanine. ATP + UDP-N-acetylmuramoyl-L-alanyl-gamma-D-glutamyl-meso-2,6-diaminopimelate + D-Alanyl-D-alanine <=> ADP + Orthophosphate + UDP-N-acetylmuramoyl-L-alanyl-D-glutamyl-6-carboxy-L-lysyl-D-alanyl-D-alanine (R04617, EC 6.3.2.10). Catalysed by UDP-N-acetylmuramoyl-tripeptide--D-alanyl-D-alanine ligase: murF (CLFE_021080).
  UDP-N-acetylmuramoyl-L-alanyl-D-glutamyl-6-carboxy-L-lysyl-D-alanyl-D-alanine <=> Undecaprenyl-diphospho-N-acetylmuramoyl-L-alanyl-D-glutamyl-meso-2,6-diaminopimeloyl-D-alanyl-D-alanine. UDP-N-acetylmuramoyl-L-alanyl-D-glutamyl-6-carboxy-L-lysyl-D-alanyl-D-alanine + di-trans,poly-cis-Undecaprenyl phosphate <=> UMP + Undecaprenyl-diphospho-N-acetylmuramoyl-L-alanyl-D-glutamyl-meso-2,6-diaminopimeloyl-D-alanyl-D-alanine (R05630, EC 2.7.8.13). Catalysed by phospho-N-acetylmuramoyl-pentapeptide-transferase: mraY (CLFE_021090).
  Undecaprenyl-diphospho-N-acetylmuramoyl-L-alanyl-D-glutamyl-meso-2,6-diaminopimeloyl-D-alanyl-D-alanine <=> Undecaprenyl-diphospho-N-acetylmuramoyl-(N-acetylglucosamine)-L-alanyl-D-glutamyl-meso-2,6-diaminopimeloyl-D-alanyl-D-alanine. Undecaprenyl-diphospho-N-acetylmuramoyl-L-alanyl-D-glutamyl-meso-2,6-diaminopimeloyl-D-alanyl-D-alanine + UDP-N-acetyl-alpha-D-glucosamine <=> Undecaprenyl-diphospho-N-acetylmuramoyl-(N-acetylglucosamine)-L-alanyl-D-glutamyl-meso-2,6-diaminopimeloyl-D-alanyl-D-alanine + UDP (R05032, EC 2.4.1.227). Catalysed by UDP-N-acetylglucosamine--N-acetylmuramyl-(pentapeptide) pyrophosphoryl-undecaprenol N-acetylglucosamine transferase: murG (CLFE_019940).
  Sucrose <=> D-Glucose + D-Fructose. Sucrose + H2O <=> D-Fructose + D-Glucose (R00801, EC 3.2.1.26). Catalysed by beta-fructofuranosidase: scrB (CLFE_041030).
  Cellobiose <=> D-Glucose. Cellobiose + H2O <=> 2 D-Glucose (R00306, EC 3.2.1.21). Catalysed by beta-glucosidase: bglB; beta-glucosidase: bglA_1, bglA_2.
  Cellulose <=> Cellodextrin. Cellulose + H2O <=> Cellulose + Cellodextrin (R11307, EC 3.2.1.4). Catalysed by endoglucanase: CLFE_012760, CLFE_015450, celCCG (CLFE_015460), celA_1 (CLFE_033910), engD_1 (CLFE_034780), engD_2 (CLFE_034790), CLFE_035270, CLFE_036630, celK (CLFE_038210), CLFE_045510.
  Cellodextrin <=> Cellobiose. Cellodextrin + (n-2) H2O <=> (n-2) D-Glucose + Cellobiose (R02887, EC 3.2.1.21). Catalysed by beta-glucosidase: bglB; beta-glucosidase: bglA_1, bglA_2.
  Cellodextrin <=> Cellobiose (R11308, EC 3.2.1.4). Catalysed by endoglucanase: CLFE_012760, CLFE_015450, celCCG, celA_1, engD_1, engD_2, CLFE_035270, CLFE_036630, celK, CLFE_045510.
  beta-D-Glucoside <=> D-Glucose. beta-D-Glucoside + H2O <=> D-Glucose + ROH (R03527, EC 3.2.1.21). Catalysed by beta-glucosidase: bglB; beta-glucosidase: bglA_1, bglA_2.
  L-Xylulose <=> L-Xylulose 1-phosphate. ATP + L-Xylulose <=> ADP + L-Xylulose 1-phosphate (R01902, EC 2.7.1.5). Catalysed by rhamnulokinase: rhaB (CLFE_019170).
  L-Xylulose 1-phosphate <=> Glycolaldehyde. L-Xylulose 1-phosphate <=> Glycerone phosphate + Glycolaldehyde (R01785, EC 4.1.2.19). Catalysed by rhamnulose-1-phosphate aldolase: rhaD (CLFE_019190).
  L-Arabinose <=> L-Ribulose (R01761, EC 5.3.1.4). Catalysed by L-arabinose isomerase: araA_1 (CLFE_019030), araA_2 (CLFE_019070).
  O-Succinyl-L-homoserine <=> 2-Oxobutanoate. O-Succinyl-L-homoserine + H2O <=> 2-Oxobutanoate + Succinate + Ammonia (R00999, EC 2.5.1.48). Catalysed by cystathionine gamma-synthase: mccB_2.
  O-Succinyl-L-homoserine <=> L-Homocysteine. O-Succinyl-L-homoserine + Hydrogen sulfide <=> L-Homocysteine + Succinate (R01288, EC 2.5.1.48). Catalysed by cystathionine gamma-synthase: mccB_2.
  Nicotinate D-ribonucleotide <=> Nicotinate. Nicotinate D-ribonucleotide + Diphosphate + ADP + Orthophosphate <=> Nicotinate + 5-Phospho-alpha-D-ribose 1-diphosphate + ATP + H2O + H+ (R01724, EC 6.3.4.21). Catalysed by nicotinate phosphoribosyltransferase: pncB (CLFE_016270), pncB2 (CLFE_022440).
  Nicotinate D-ribonucleotide <=> Deamino-NAD+. Deamino-NAD+ + H2O <=> AMP + Nicotinate D-ribonucleotide (R03004, EC 3.6.1.22). Catalysed by NAD+ diphosphatase: nudC (CLFE_004810).
  Nicotinate D-ribonucleotide <=> Nicotinate D-ribonucleoside. Nicotinate D-ribonucleotide + H2O <=> Nicotinate D-ribonucleoside + Orthophosphate (R03346, EC 3.1.3.5). Catalysed by 2',3'-cyclic-nucleotide 2'-phosphodiesterase / 3'-nucleotidase / 5'-nucleotidase: CLFE_042260.
  Nicotinate D-ribonucleoside <=> Nicotinate. Nicotinate D-ribonucleoside + Orthophosphate <=> Nicotinate + alpha-D-Ribose 1-phosphate + H+ (R02295, EC 2.4.2.1). Catalysed by purine-nucleoside phosphorylase: punA.
  NAD+ <=> NADP+. ATP + NAD+ <=> ADP + NADP+ (R00104, EC 2.7.1.23). Catalysed by NAD+ kinase: nadK (CLFE_024150).
  NAD+ <=> Nicotinamide. NAD+ + Histone N6-acetyl-L-lysine + H2O <=> Nicotinamide + Histone-L-lysine + O-Acetyl-ADP-ribose + H+ (R10633, EC 2.3.1.286). Catalysed by NAD-dependent protein deacetylase/lipoamidase: cobB (CLFE_042880).
  NAD+ <=> Nicotinamide. NAD+ + Protein N6-acetyl-L-lysine + H2O <=> Nicotinamide + Protein lysine + O-Acetyl-ADP-ribose + H+ (R10634, EC 2.3.1.286). Catalysed by NAD-dependent protein deacetylase/lipoamidase: cobB.
  dGDP <=> dGTP. dGTP + Pyruvate <=> dGDP + Phosphoenolpyruvate (R01858, EC 2.7.1.40). Catalysed by pyruvate kinase: pyk_1, pyk_2.
  dGDP <=> dGMP. ATP + dGMP <=> ADP + dGDP (R02090, EC 2.7.4.8). Catalysed by guanylate kinase: gmk_1.
  dCDP <=> dCMP. ATP + dCMP <=> ADP + dCDP (R01665, EC 2.7.4.25). Catalysed by CMP/dCMP kinase: cmk.
  1,4-beta-D-Mannan <=> D-Mannose. 1,4-beta-D-Mannan + (n-1) H2O <=> n D-Mannose (R01332, EC 3.2.1.78). Catalysed by mannan endo-1,4-beta-mannosidase: CLFE_042270.
  L-Alanine <=> D-Alanine (R00401, EC 5.1.1.1). Catalysed by alanine racemase: alr1_1 (CLFE_035060), alr1_2 (CLFE_040120).
  L-Arginine <=> D-Arginine (R00567, EC 5.1.1.10). Catalysed by amino-acid racemase: ygeA.
  D-Arginine <=> 5-Guanidino-2-oxopentanoate. D-Arginine + 2-Oxo acid <=> 5-Guanidino-2-oxopentanoate + D-Amino acid (R02924, EC 2.6.1.21). Catalysed by D-alanine transaminase: dat_2.
  Indole <=> L-Tryptophan. L-Serine + Indole <=> L-Tryptophan + H2O (R00674, EC 4.2.1.20). Catalysed by tryptophan synthase alpha chain: trpA; tryptophan synthase beta chain: trpB.
  Pyridoxamine phosphate <=> Pyridoxamine. ATP + Pyridoxamine <=> ADP + Pyridoxamine phosphate (R02493, EC 2.7.1.35). Catalysed by pyridoxine kinase: pdxY.
  2-Dehydro-3-deoxy-D-gluconate <=> (4S)-4,6-Dihydroxy-2,5-dioxohexanoate. 2-Dehydro-3-deoxy-D-gluconate + NAD+ <=> (4S)-4,6-Dihydroxy-2,5-dioxohexanoate + NADH + H+ (R01542, EC 1.1.1.127). Catalysed by 2-dehydro-3-deoxy-D-gluconate 5-dehydrogenase: kduD_2 (CLFE_042000).
  O-Phospho-L-serine <=> L-Cysteine. O-Phospho-L-serine + Hydrogen sulfide <=> L-Cysteine + Orthophosphate (R07274, EC 2.5.1.47). Catalysed by cysteine synthase: mccA, cysK1.
  Thymine <=> Thymidine. Thymidine + Orthophosphate <=> Thymine + 2-Deoxy-D-ribose 1-phosphate (R01570, EC 2.4.2.2). Catalysed by pyrimidine-nucleoside phosphorylase: pdp.
  Thymidine <=> dTMP. ATP + Thymidine <=> ADP + dTMP (R01567, EC 2.7.1.21). Catalysed by thymidine kinase: tdk (CLFE_010240).
  dTTP <=> dTMP. dTTP + H2O <=> dTMP + Diphosphate (R11323, EC 3.6.1.-). Catalysed by nucleoside triphosphate pyrophosphatase: maf.
  Thymidine <=> dTMP. dTMP + H2O <=> Thymidine + Orthophosphate (R01569, EC 3.1.3.5). Catalysed by 2',3'-cyclic-nucleotide 2'-phosphodiesterase / 3'-nucleotidase / 5'-nucleotidase: CLFE_042260.
  7,8-Diaminononanoate <=> 8-Amino-7-(carboxyamino)nonanoate. 7,8-Diaminononanoate + CO2 <=> 8-Amino-7-(carboxyamino)nonanoate (R12933, EC 6.3.3.3). Catalysed by dethiobiotin synthetase: bioD1.
  Biotin <=> Biotinyl-5'-AMP. ATP + Biotin <=> Diphosphate + Biotinyl-5'-AMP (R01074, EC 6.3.4.15). Catalysed by BirA family transcriptional regulator, biotin operon repressor / biotin---[acetyl-CoA-carboxylase] ligase: birA_1 (CLFE_037790), birA_2 (CLFE_043750).
  Biotinyl-5'-AMP <=> Holo-[carboxylase]. Biotinyl-5'-AMP + Apo-[carboxylase] <=> AMP + Holo-[carboxylase] (R05145, EC 6.3.4.15). Catalysed by BirA family transcriptional regulator, biotin operon repressor / biotin---[acetyl-CoA-carboxylase] ligase: birA_1, birA_2.
  HCO3- <=> CO2. HCO3- + H+ <=> CO2 + H2O (R10092, EC 4.2.1.1). Catalysed by carbonic anhydrase: mtcA2 (CLFE_031240).
  Starch <=> Dextrin. Starch <=> Dextrin + Maltose (R02112, EC 3.2.1.1). Catalysed by alpha-amylase: CLFE_029350, CLFE_044790.
  Maltodextrin <=> Maltose. Maltodextrin + H2O <=> Maltose (R11262, EC 3.2.1.1). Catalysed by alpha-amylase: CLFE_029350, CLFE_044790.
  Maltose <=> D-Glucose. Maltose + Orthophosphate <=> D-Glucose + beta-D-Glucose 1-phosphate (R01555, EC 2.4.1.8). Catalysed by maltose phosphorylase: malP_1 (CLFE_013920).
  S-Adenosyl-L-homocysteine <=> S-Inosyl-L-homocysteine. S-Adenosyl-L-homocysteine + H2O <=> S-Inosyl-L-homocysteine + Ammonia (R00193, EC 3.5.4.28). Catalysed by 5-methylthioadenosine/S-adenosylhomocysteine deaminase: mtaD.
  Tetrahydrobiopterin <=> 7,8-Dihydrobiopterin. Tetrahydrobiopterin + NADP+ <=> 7,8-Dihydrobiopterin + NADPH + H+ (R11765, EC 1.5.1.3). Catalysed by dihydrofolate reductase: CLFE_039400.
  Naringenin <=> Naringenin 7-O-beta-D-glucoside. Naringenin 7-O-beta-D-glucoside + H2O <=> Naringenin + beta-D-Glucose (R13081, EC 3.2.1.21). Catalysed by beta-glucosidase: bglB; beta-glucosidase: bglA_1, bglA_2.
  (S)-4-Hydroxymandelonitrile <=> Dhurrin. Dhurrin + H2O <=> (S)-4-Hydroxymandelonitrile + beta-D-Glucose (R10035, EC 3.2.1.21). Catalysed by beta-glucosidase: bglB; beta-glucosidase: bglA_1, bglA_2.
  N-Acylsphingosine <=> Glucosylceramide. Glucosylceramide + H2O <=> D-Glucose + N-Acylsphingosine (R01498, EC 3.2.1.45). Catalysed by glucosylceramidase: CLFE_005330.
  Reduced FMN <=> Prenylated FMNH2. Dimethylallyl phosphate + Reduced FMN <=> Prenylated FMNH2 + Orthophosphate (R11225, EC 2.5.1.129). Catalysed by flavin prenyltransferase: ubiX.
  S-(Hydroxymethyl)glutathione <=> S-Formylglutathione. S-(Hydroxymethyl)glutathione + NAD+ <=> S-Formylglutathione + NADH + H+ (R06983, EC 1.1.1.284). Catalysed by S-(hydroxymethyl)glutathione dehydrogenase / alcohol dehydrogenase: adh_1.
  5-Oxoproline <=> L-Glutamate. ATP + 5-Oxoproline + 2 H2O <=> ADP + Orthophosphate + L-Glutamate (R00251, EC 3.5.2.9). Catalysed by 5-oxoprolinase (ATP-hydrolysing) subunit A: pxpA (CLFE_011660).
  Propanoate <=> Propanoyl phosphate. ATP + Propanoate <=> ADP + Propanoyl phosphate (R01353, EC 2.7.2.1). Catalysed by acetate kinase: ackA.
  D-Tagatose 6-phosphate <=> D-Tagatose 1,6-bisphosphate. D-Tagatose 6-phosphate + ATP <=> D-Tagatose 1,6-bisphosphate + ADP (R03236, EC 2.7.1.11, 2.7.1.144). Catalysed by 6-phosphofructokinase 1: pfkA; tagatose 6-phosphate kinase: lacC_1 (CLFE_009580).
  D-Tagatose 1,6-bisphosphate <=> D-Glyceraldehyde 3-phosphate. D-Tagatose 1,6-bisphosphate <=> Glycerone phosphate + D-Glyceraldehyde 3-phosphate (R01069, EC 4.1.2.40). Catalysed by tagatose 1,6-diphosphate aldolase GatY/KbaY: gatY (CLFE_009570).
  D-Tagatose 6-phosphate <=> D-Tagatose 1,6-bisphosphate. CTP + D-Tagatose 6-phosphate <=> CDP + D-Tagatose 1,6-bisphosphate (R03237, EC 2.7.1.11). Catalysed by 6-phosphofructokinase 1: pfkA.
  D-Tagatose 6-phosphate <=> D-Tagatose 1,6-bisphosphate. UTP + D-Tagatose 6-phosphate <=> UDP + D-Tagatose 1,6-bisphosphate (R03238, EC 2.7.1.11). Catalysed by 6-phosphofructokinase 1: pfkA.
  D-Tagatose 6-phosphate <=> D-Tagatose 1,6-bisphosphate. ITP + D-Tagatose 6-phosphate <=> IDP + D-Tagatose 1,6-bisphosphate (R03239, EC 2.7.1.11). Catalysed by 6-phosphofructokinase 1: pfkA.
  Putrescine <=> 4-Aminobutyraldehyde. Putrescine + 2-Oxoglutarate <=> 4-Aminobutyraldehyde + L-Glutamate (R01155, EC 2.6.1.82). Catalysed by putrescine aminotransferase: patA_2.
  3,4-Dihydroxymandelaldehyde <=> 3,4-Dihydroxyphenylethyleneglycol. 3,4-Dihydroxyphenylethyleneglycol + NAD+ <=> 3,4-Dihydroxymandelaldehyde + NADH + H+ (R04880, EC 1.1.1.1). Catalysed by S-(hydroxymethyl)glutathione dehydrogenase / alcohol dehydrogenase: adh_1; acetaldehyde dehydrogenase / alcohol dehydrogenase: adhE_1, adhE_2.
  3'-Phosphoadenylyl sulfate <=> Adenylyl sulfate. 3'-Phosphoadenylyl sulfate + H2O <=> Adenylyl sulfate + Orthophosphate (R00508, EC 3.1.3.7). Catalysed by bifunctional oligoribonuclease and PAP phosphatase NrnA: nrnA (CLFE_022880).
  D-Galactose <=> D-Tagatose (R13545, EC 5.3.1.4). Catalysed by L-arabinose isomerase: araA_1, araA_2.

The pathway described above: Metabolic pathways - Clostridium felsineum DSM 794
KEGG pathway cfb01100
